# Biosynthesis of various plant secondary metabolites - Burkholderia sp. KJ006
KEGG pathway buk00999
Organism: Burkholderia sp. KJ006 (Prokaryotes > Bacteria > Betaproteobacteria > Burkholderia)
The steps and any description are KEGG's general ones. This genome's genes are matched to them by orthology.
Class: Metabolism > Biosynthesis of other secondary metabolites

Reactions
- L-Methionine => S-Adenosyl-L-methionine. Orthophosphate + Diphosphate + S-Adenosyl-L-methionine <=> ATP + L-Methionine + H2O (R00177, EC 2.5.1.6). Catalysed by S-adenosylmethionine synthetase: MYA_2842.
- cis-beta-D-Glucosyl-2-hydroxycinnamate => cis-2-Hydroxycinnamate. cis-beta-D-Glucosyl-2-hydroxycinnamate + H2O <=> cis-2-Hydroxycinnamate + D-Glucose (R04998, EC 3.2.1.21). Catalysed by beta-glucosidase: MYA_4458.
- 3-Dehydroshikimate => 3,5-Dehydroshikimate. 3-Dehydroshikimate + NADP+ <=> 3,5-Dehydroshikimate + NADPH + H+ (R12885, EC 1.1.1.25). Catalysed by shikimate dehydrogenase: MYA_4470, MYA_0528.
